Cardiolipin Biosynthesis CL(16:0/14:0/20:5(5Z,8Z,11Z,14Z,17Z)/18:4(6Z,9Z,12Z,15Z)) (SMP0280164)

Organism: Mus musculus
Category: Metabolite Pathway / Metabolic

Description
Cardiolipin (CL) is an important component of the inner mitochondrial membrane where it constitutes about 20% of the total lipid composition. It is essential for the optimal function of numerous enzymes that are involved in mitochondrial energy metabolism (Wikipedia). Cardiolipin biosynthesis occurs mainly in the mitochondria, but there also exists an alternative synthesis route for CDP-diacylglycerol that takes place in the endoplasmic reticulum. This second route may supplement this pathway. All membrane-localized enzymes are coloured dark green in the image. First, dihydroxyacetone phosphate (or glycerone phosphate) from glycolysis is used by the cytosolic enzyme glycerol-3-phosphate dehydrogenase [NAD(+)] to synthesize sn-glycerol 3-phosphate. Second, the mitochondrial outer membrane enzyme glycerol-3-phosphate acyltransferase esterifies an acyl-group to the sn-1 position of sn-glycerol 3-phosphate to form 1-acyl-sn-glycerol 3-phosphate (lysophosphatidic acid or LPA). Third, the enzyme 1-acyl-sn-glycerol-3-phosphate acyltransferase converts LPA into phosphatidic acid (PA or 1,2-diacyl-sn-glycerol 3-phosphate) by esterifying an acyl-group to the sn-2 position of the glycerol backbone. PA is then transferred to the inner mitochondrial membrane to continue cardiolipin synthesis. Fourth, magnesium-dependent phosphatidate cytidylyltransferase catalyzes the conversion of PA into CDP-diacylglycerol. Fifth, CDP-diacylglycerol--glycerol-3-phosphate 3-phosphatidyltransferase synthesizes phosphatidylglycerophosphate (PGP). Sixth, phosphatidylglycerophosphatase and protein-tyrosine phosphatase dephosphorylates PGP to form phosphatidylglycerol (PG). Last, cardiolipin synthase catalyzes the synthesis of cardiolipin by transferring a phosphatidyl group from a second CDP-diacylglycerol to PG. It requires a divalent metal cation cofactor.

Reactions among these elements
1. Dihydroxyacetone phosphate + NADH => Glycerol 3-phosphate + NAD; enzyme: Glycerol-3-phosphate dehydrogenase [NAD(+)], cytoplasmic (Gpd1)

Proteins
Glycerol-3-phosphate dehydrogenase [NAD(+)], cytoplasmic (Gpd1, P13707); Glycerol-3-phosphate dehydrogenase [NAD(+)], cytoplasmic (Gpd1, Q5DTS5); 1-Acyl-sn-glycerol-3-phosphate acyltransferase epsilon (Agpat5, Q9D1E8); 1-acyl-sn-glycerol-3-phosphate acyltransferase epsilon (Agpat5, Q8CGN6); Phosphatidate cytidylyltransferase 2 (Cds2, Q99L43); Phosphatidate cytidylyltransferase 2 (Cds2, Q6NSU1); CDP-diacylglycerol--glycerol-3-phosphate 3-phosphatidyltransferase, mitochondrial (Pgs1, Q8BHF7); CDP-diacylglycerol--glycerol-3-phosphate 3-phosphatidyltransferase, mitochondrial (Pgs1, Q8R4R7); Phosphatidylglycerophosphatase and protein-tyrosine phosphatase 1 (Ptpmt1, Q66GT5); Phosphatidylglycerophosphatase and protein-tyrosine phosphatase 1 (Ptpmt1, Q9D622); Glycerol-3-phosphate acyltransferase; Cardiolipin synthase

Genes in the diagram
Gpam, Crls1

Metabolites
CDP-DG(16:0/14:0); Coenzyme A; Cytidine monophosphate; Cytidine triphosphate; Dihydroxyacetone phosphate; Glycerol 3-phosphate; Hydrogen Ion; LysoPA(16:0/0:0); NAD; NADH; PA(16:0/14:0); PG(16:0/16:0); PGP(16:0/14:0); Phosphate; Pyrophosphate; Tetradecanoyl-CoA ; Water

References
PMID 3027100, PMID 3755721, PMID 3015943, PMID 1721057, PMID 16682971, PMID 16141072